Ubiquinone and other terpenoid-quinone biosynthesis in Campylobacter gracilis
Subsystem of 824.5 (emmamglass/PATHGENN), a genome-scale metabolic model of Campylobacter gracilis. It holds 18 reactions and 23 genes.
The model file names no subsystems; reactions are grouped by the subsystem or pathway that their identifiers have in BiGG, VMH, KEGG or MetaCyc, so a group may be only a fragment of its pathway.
Identifiers like bjp:RN69_18040 are KEGG genes, often of other species, which seem to stand in for this genome's matching genes.

1. R05614 (rxn32357_c), EC 2.1.1.64
   S-Adenosyl-L-methionine + 2-Octaprenyl-3-methyl-5-hydroxy-6-methoxy-1,4-benzoquinone ⇌ S-Adenosyl-homocysteine + Ubiquinone-8 + 3 H+  (cytosol)
   Genes: bjp:RN69_18040 or oar:OA238_c17230 or sphj:BSL82_15170 or mthe:MSTHC_2540 or csm:CSUB8521_0051

2. S-Adenosyl-L-Methionine:3-(All-Trans-Octaprenyl)Benzene-1,2-Diol 2-O-Methyltransferase (rxn03395_c), EC 2.1.1.222
   2-Octaprenyl-6-hydroxyphenol + S-Adenosyl-L-methionine ⇌ 2-Octaprenyl-6-methoxyphenol + S-Adenosyl-homocysteine + H+  (cytosol)
   Genes: bjp:RN69_18040 or oar:OA238_c17230 or sphj:BSL82_15170 or mthe:MSTHC_2540 or csm:CSUB8521_0051

3. S-Adenosyl-L-Methionine:3-Polyprenylcatechol 1-O-Methyltransferase; (rxn33220_c), EC 2.1.1.-, 2.1.1.222
   3-Polyprenylcatechol + S-Adenosyl-L-methionine ⇌ 2-Polyprenyl-6-methoxyphenol + S-Adenosyl-homocysteine + H+  (cytosol)
   Genes: bjp:RN69_18040 or oar:OA238_c17230 or sphj:BSL82_15170 or mthe:MSTHC_2540 or csm:CSUB8521_0051

4. R08781 (rxn15785_c), EC 2.1.1.114, 2.1.1.64
   2-Polyprenyl-3-methyl-5-hydroxy-6-methoxy-1,4-benzoquinone + S-Adenosyl-L-methionine ⇌ S-Adenosyl-homocysteine + Q  (cytosol)
   Genes: bjp:RN69_18040 or oar:OA238_c17230 or sphj:BSL82_15170 or mthe:MSTHC_2540 or csm:CSUB8521_0051

5. R08774 (rxn15783_c), EC 2.1.1.201
   2-Polyprenyl-6-methoxy-1,4-benzoquinone + S-Adenosyl-L-methionine ⇌ 2-Polyprenyl-3-methyl-6-methoxy-1,4-benzoquinone + S-Adenosyl-homocysteine + H+  (cytosol)
   Genes: bcz:pE33L466_0386 or samy:DB32_008579 or cgra:CGRAC_0437

6. S-Adenosyl-L-Methione:Demethylmenaquinone Methyltransferase (rxn06831_c), EC 2.1.1.163
   2dmmq7 + S-Adenosyl-L-methionine ⇌ S-Adenosyl-homocysteine + H+ + mql7  (cytosol)
   Genes: bcz:pE33L466_0386 or samy:DB32_008579 or cgra:CGRAC_0437

7. S-adenosyl-L-methione:demethylmenaquinol methyltransferase (rxn16584_c), EC 2.1.1.163
   Demethylmenaquinol + S-Adenosyl-L-methionine ⇌ S-Adenosyl-homocysteine + H+ + Menaquinol  (cytosol)
   Genes: bcz:pE33L466_0386 or samy:DB32_008579 or cgra:CGRAC_0437

8. Nadh:Menaquinone Oxidoreductase (rxn11156_c), EC 1.6.5.2
   mql7 + NADH + H+ ⇌ Menaquinol + NAD  (cytosol)
   Genes: bcz:BCE33L3128 or slx:SLAV_37860 or rsh:Rsph17029_3750

9. 4-Hydroxybenzoyl-CoA hydrolase (rxn00965_c), EC 3.1.2.23
   4-Hydroxybenzoyl-CoA + H2O → 4-Hydroxybenzoate + CoA + H+  (cytosol)
   Genes: osg:BST96_13745 or kak:Kalk_19945

10. All-Trans-Octaprenyl-Diphosphate:4-Hydroxybenzoate 3-Octaprenyltransferase (rxn03893_c), EC 2.5.1.-, 2.5.1.39
   4-Hydroxybenzoate + Farnesylfarnesylgeraniol → 3-Octaprenyl-4-hydroxybenzoate + PPi + H+  (cytosol)
   Genes: cgra:CGRAC_0326

11. Polyisopentenylpyrolinate:4-hydroxybenzoate nonaprenyltransferase (rxn11643_c), EC 2.5.1.-, 2.5.1.39
   Polyprenyl diphosphate + 4-Hydroxybenzoate ⇌ PPi + H+ + 4-Hydroxy-3-polyprenylbenzoate  (cytosol)
   Genes: cgra:CGRAC_0326

12. 4-hydroxy-3-polyprenylbenzoate carboxy-lyase (rxn33766_c), EC 4.1.1.-
   2-Polyprenylphenol + CO2 ⇌ 4-Hydroxy-3-polyprenylbenzoate + H+  (cytosol)
   Genes: cgra:CGRAC_1029 or cgra:CGRAC_1116

13. Sephchc Synthase (rxn17648_c), EC 2.2.1.9
   Isochorismate + 2-Oxoglutarate + H+ → 2-Succinyl-5-enolpyruvyl-6-hydroxy-3-cyclohexene-1-carboxylate + CO2  (cytosol)
   Genes: tpi:TREPR_2540

14. rxn03397_c, EC 2.1.1.201
   2-Octaprenyl-6-methoxy-1,4-benzoquinone + S-Adenosyl-L-methionine → 2-Octaprenyl-3-methyl-6-methoxy-1,4-benzoquinone + S-Adenosyl-homocysteine + H+  (cytosol)
   Genes: bcz:pE33L466_0386 or samy:DB32_008579 or cgra:CGRAC_0437

15. rxn04673 (rxn04673_c), EC 2.5.1.-
   1-4-Dihydroxy-2-naphthoate + Phytyl diphosphate → Demethylphylloquinone + CO2 + PPi + 2 H+  (cytosol)
   Genes: cgra:CGRAC_2063

16. rxn04674 (rxn04674_c), EC 2.1.1.163
   Demethylphylloquinone + S-Adenosyl-L-methionine → Vitamin K1 + S-Adenosyl-homocysteine + H+  (cytosol)
   Genes: bcz:pE33L466_0386 or samy:DB32_008579 or cgra:CGRAC_0437

17. Tyrosine Transaminase (rxn37937_c), EC 2.6.1.1, 2.6.1.5, 2.6.1.57
   L-Tyrosine + 2-Oxoglutarate ⇌ L-Glutamate + p-hydroxyphenylpyruvate  (cytosol)
   Genes: cgra:CGRAC_0733 or cgra:CGRAC_1213 or cgra:CGRAC_0433

18. R08588 (rxn15754_c), EC 1.21.-.-
   Dehypoxanthine futalosine → Cyclic de-hypoxanthine futalosine + 2 H+  (cytosol)
   Genes: cgra:CGRAC_1205 or pmx:PERMA_0377

Genes: bjp:RN69_18040, oar:OA238_c17230, sphj:BSL82_15170, mthe:MSTHC_2540, csm:CSUB8521_0051, osg:BST96_13745, kak:Kalk_19945, bcz:BCE33L3128, slx:SLAV_37860, rsh:Rsph17029_3750, tpi:TREPR_2540, bcz:pE33L466_0386, samy:DB32_008579, cgra:CGRAC_0437, cgra:CGRAC_2063, cgra:CGRAC_0733, cgra:CGRAC_1213, cgra:CGRAC_0433, cgra:CGRAC_1029, cgra:CGRAC_1116, cgra:CGRAC_1205, pmx:PERMA_0377, cgra:CGRAC_0326